Glycerophospholipid metabolism in Yersinia enterocolitica subsp palearctica Y11 (part 2 of 2)
Subsystem of AGORA2 Yersinia enterocolitica subsp palearctica Y11, a genome-scale metabolic model of Yersinia enterocolitica subsp palearctica Y11, version 2.01. It holds 207 reactions and 45 genes.

- CTP + H+ + 1,2-diisotetradecanoyl-sn-glycerol 3-phosphate (12-methyl-tridecanoyl, iso-C14) -> CDP-1,2-diisotetradecanoylglycerol (12-methyl-tridecanoyl, iso-C14) + Diphosphate in the cytosol. isotetradecanoyl-phosphatidate cytidylyltransferase (EC 2.7.7.41), encoded by cdsA [WP_005164047.1] or cdsA [Y11_RS19535].
- CDP-1,2-diisotetradecanoylglycerol (12-methyl-tridecanoyl, iso-C14) + Glycerol 3-phosphate -> CMP + H+ + Phosphatidylglycerophosphate (12-methyltridecanoyl, iso-C14) in the cytosol. isotetradecanoyl-CDPdiacylglycerolsn-glycerol-3-phosphate 3-phosphatidyltransferase (EC 2.7.8.5), encoded by pgsA [WP_005160174.1] or pgsA [Y11_RS06315].
- H2O + Phosphatidylglycerophosphate (12-methyltridecanoyl, iso-C14) -> Phosphatidylglycerol (12-methyltridecanoyl, iso-C14) + phosphate in the cytosol. isotetradecanoyl-Phosphatidylglycerophosphate phosphohydrolase (EC 3.1.3.27), encoded by (pgpA [WP_005166509.1] or pgpA [Y11_RS09760]) or (pgpB [WP_005165842.1] or pgpB [Y11_RS04895]).
- CDP-1,2-diisotetradecanoylglycerol (12-methyl-tridecanoyl, iso-C14) + L-serine -> CMP + H+ + Phosphatidylserine (12-methyl-tridecanoyl, iso-C14) in the cytosol. isotetradecanoyl-CDPdiacylglycerol-serine O-phosphatidyltransferase (EC 2.7.8.8), encoded by pssA [Y11_RS10280].
- H+ + Phosphatidylserine (12-methyl-tridecanoyl, iso-C14) -> CO2 + Phosphatidylethanolamine (12-methyl-tridecanoyl, iso-C14) in the cytosol. isotetradecanoyl-phosphatidylserine decarboxylase (EC 4.1.1.65), encoded by asd [WP_005156446.1] or asd [Y11_RS17115].
- Glycerol 3-phosphate + H+ + fa3coa,Iso-C15:0 CoA Isopentadecanoyl-CoA -> 1-isopentadecanoyl-sn-glycerol 3-phosphate (13-methyl-tetradecanoyl, iso-C15) + CoA in the cytosol. isopentadecanoyl-glycerol-3-phosphate O-acyltransferase (EC 2.3.1.15), encoded by (plsY [WP_005160822.1] or plsB [Y11_RS13030]) or (plsX [Y11_RS02440] and plsY [Y11_RS11810]).
- 1-isopentadecanoyl-sn-glycerol 3-phosphate (13-methyl-tetradecanoyl, iso-C15) + fa3coa,Iso-C15:0 CoA Isopentadecanoyl-CoA -> CoA + H+ + 1,2-diisopentadecanoyl-sn-glycerol 3-phosphate (13-methyl-tetradecanoyl, iso-C15) in the cytosol. isopentadecanoyl-1-acylglycerol-3-phosphate O-acyltransferase (EC 2.3.1.51), encoded by Y11_RS11690 or Y11_RS11690 [WP_005160762.1].
- CTP + H+ + 1,2-diisopentadecanoyl-sn-glycerol 3-phosphate (13-methyl-tetradecanoyl, iso-C15) -> CDP-1,2-diisopentadecanoylglycerol (13-methyl-tetradecanoyl, iso-C15) + Diphosphate in the cytosol. isopentadecanoyl-phosphatidate cytidylyltransferase (EC 2.7.7.41), encoded by cdsA [WP_005164047.1] or cdsA [Y11_RS19535].
- CDP-1,2-diisopentadecanoylglycerol (13-methyl-tetradecanoyl, iso-C15) + Glycerol 3-phosphate -> CMP + H+ + Phosphatidylglycerophosphate (13-methyltetradecanoyl, iso-C15) in the cytosol. isopentadecanoyl-CDPdiacylglycerolsn-glycerol-3-phosphate 3-phosphatidyltransferase (EC 2.7.8.5), encoded by pgsA [WP_005160174.1] or pgsA [Y11_RS06315].
- H2O + Phosphatidylglycerophosphate (13-methyltetradecanoyl, iso-C15) -> Phosphatidylglycerol (13-methyltetradecanoyl, iso-C15) + phosphate in the cytosol. isopentadecanoyl-Phosphatidylglycerophosphate phosphohydrolase (EC 3.1.3.27), encoded by (pgpA [Y11_RS09760] or pgpA [WP_005166509.1]) or (pgpB [Y11_RS04895] or pgpB [WP_005165842.1]).
- CDP-1,2-diisopentadecanoylglycerol (13-methyl-tetradecanoyl, iso-C15) + L-serine -> CMP + H+ + Phosphatidylserine (13-methyl-tetradecanoyl, iso-C15) in the cytosol. isopentadecanoyl-CDPdiacylglycerol-serine O-phosphatidyltransferase (EC 2.7.8.8), encoded by pssA [Y11_RS10280].
- H+ + Phosphatidylserine (13-methyl-tetradecanoyl, iso-C15) -> CO2 + Phosphatidylethanolamine (13-methyl-tetradecanoyl, iso-C15) in the cytosol. isopentadecanoyl-phosphatidylserine decarboxylase (EC 4.1.1.65), encoded by asd [Y11_RS17115] or asd [WP_005156446.1].
- Glycerol 3-phosphate + H+ + fa6coa,Iso-C16:0 CoA Isohexadecanoyl-CoA -> 1-isohexadecanoyl-sn-glycerol 3-phosphate (14-methyl-pentadecanoyl, iso-C16) + CoA in the cytosol. isohexadecanoyl-glycerol-3-phosphate O-acyltransferase (EC 2.3.1.15), encoded by (plsY [WP_005160822.1] or plsB [Y11_RS13030]) or (plsY [Y11_RS11810] and plsX [Y11_RS02440]).
- 1-isohexadecanoyl-sn-glycerol 3-phosphate (14-methyl-pentadecanoyl, iso-C16) + fa6coa,Iso-C16:0 CoA Isohexadecanoyl-CoA -> CoA + H+ + 1,2-diisohexadecanoyl-sn-glycerol 3-phosphate (14-methyl-pentadecanoyl, iso-C16) in the cytosol. isohexadecanoyl-1-acylglycerol-3-phosphate O-acyltransferase (EC 2.3.1.51), encoded by Y11_RS11690 [WP_005160762.1] or Y11_RS11690.
- CTP + H+ + 1,2-diisohexadecanoyl-sn-glycerol 3-phosphate (14-methyl-pentadecanoyl, iso-C16) -> CDP-1,2-diisohexadecanoylglycerol (14-methyl-pentadecanoyl, iso-C16) + Diphosphate in the cytosol. isohexadecanoyl-phosphatidate cytidylyltransferase (EC 2.7.7.41), encoded by cdsA [Y11_RS19535] or cdsA [WP_005164047.1].
- CDP-1,2-diisohexadecanoylglycerol (14-methyl-pentadecanoyl, iso-C16) + Glycerol 3-phosphate -> CMP + H+ + Phosphatidylglycerophosphate (14-methylpentadecanoyl, iso-C16) in the cytosol. isohexadecanoyl-CDPdiacylglycerolsn-glycerol-3-phosphate 3-phosphatidyltransferase (EC 2.7.8.5), encoded by pgsA [Y11_RS06315] or pgsA [WP_005160174.1].
- H2O + Phosphatidylglycerophosphate (14-methylpentadecanoyl, iso-C16) -> Phosphatidylglycerol (14-methylpentadecanoyl, iso-C16) + phosphate in the cytosol. isohexadecanoyl-Phosphatidylglycerophosphate phosphohydrolase (EC 3.1.3.27), encoded by (pgpA [WP_005166509.1] or pgpA [Y11_RS09760]) or (pgpB [WP_005165842.1] or pgpB [Y11_RS04895]).
- CDP-1,2-diisohexadecanoylglycerol (14-methyl-pentadecanoyl, iso-C16) + L-serine -> CMP + H+ + Phosphatidylserine (14-methyl-pentadecanoyl, iso-C16) in the cytosol. isohexadecanoyl-CDPdiacylglycerol-serine O-phosphatidyltransferase (EC 2.7.8.8), encoded by pssA [Y11_RS10280].
- H+ + Phosphatidylserine (14-methyl-pentadecanoyl, iso-C16) -> CO2 + Phosphatidylethanolamine (14-methyl-pentadecanoyl, iso-C16) in the cytosol. isohexadecanoyl-phosphatidylserine decarboxylase (EC 4.1.1.65), encoded by asd [WP_005156446.1] or asd [Y11_RS17115].
- Glycerol 3-phosphate + fa11coa, Iso-C17:0 CoA Isoheptadecanoyl-CoA -> 1-isoheptadecanoyl-sn-glycerol 3-phosphate (15-methyl-hexadecanoyl, iso-C17) + CoA in the cytosol. isoheptadecanoyl-glycerol-3-phosphate O-acyltransferase (EC 2.3.1.15), encoded by (plsY [WP_005160822.1] or plsB [Y11_RS13030]) or (plsY [Y11_RS11810] and plsX [Y11_RS02440]).
- 1-isoheptadecanoyl-sn-glycerol 3-phosphate (15-methyl-hexadecanoyl, iso-C17) + fa11coa, Iso-C17:0 CoA Isoheptadecanoyl-CoA -> CoA + 1,2-diisoheptadecanoyl-sn-glycerol 3-phosphate (15-methyl-hexadecanoyl, iso-C17) in the cytosol. isoheptadecanoyl-1-acylglycerol-3-phosphate O-acyltransferase (EC 2.3.1.51), encoded by Y11_RS11690 or Y11_RS11690 [WP_005160762.1].
- CTP + H+ + 1,2-diisoheptadecanoyl-sn-glycerol 3-phosphate (15-methyl-hexadecanoyl, iso-C17) -> CDP-1,2-diisoheptadecanoylglycerol (15-methyl-hexadecanoyl, iso-C17) + Diphosphate in the cytosol. isoheptadecanoyl-phosphatidate cytidylyltransferase (EC 2.7.7.41), encoded by cdsA [WP_005164047.1] or cdsA [Y11_RS19535].
- CDP-1,2-diisoheptadecanoylglycerol (15-methyl-hexadecanoyl, iso-C17) + Glycerol 3-phosphate -> CMP + H+ + Phosphatidylglycerophosphate (15-methyl-hexadecanoyl, iso-C17) in the cytosol. isoheptadecanoyl-CDPdiacylglycerolsn-glycerol-3-phosphate 3-phosphatidyltransferase (EC 2.7.8.5), encoded by pgsA [Y11_RS06315] or pgsA [WP_005160174.1].
- H2O + Phosphatidylglycerophosphate (15-methyl-hexadecanoyl, iso-C17) -> Phosphatidylglycerol (15-methyl-hexadecanoyl, iso-C17) + phosphate in the cytosol. isoheptadecanoyl-Phosphatidylglycerophosphate phosphohydrolase (EC 3.1.3.27), encoded by (pgpA [Y11_RS09760] or pgpA [WP_005166509.1]) or (pgpB [WP_005165842.1] or pgpB [Y11_RS04895]).
- CDP-1,2-diisoheptadecanoylglycerol (15-methyl-hexadecanoyl, iso-C17) + L-serine -> CMP + H+ + Phosphatidylserine (15-methyl-hexadecanoyl, iso-C17) in the cytosol. isoheptadecanoyl-CDPdiacylglycerol-serine O-phosphatidyltransferase (EC 2.7.8.8), encoded by pssA [Y11_RS10280].
- H+ + Phosphatidylserine (15-methyl-hexadecanoyl, iso-C17) -> CO2 + Phosphatidylethanolamine (15-methyl-hexadecanoyl, iso-C17) in the cytosol. isoheptadecanoyl-phosphatidylserine decarboxylase (EC 4.1.1.65), encoded by asd [Y11_RS17115] or asd [WP_005156446.1].
- Glycerol 3-phosphate + NAD+ <-> Dihydroxyacetone phosphate + H+ + NADH in the cytosol. Glycerol-3-Phosphate Dehydrogenase (NAD) (EC 1.1.1.94), encoded by gpsA [Y11_RS13585] or gpsA [Y11_RS13585].
- Dihydroxyacetone phosphate + H2O -> glycerone + phosphate in the cytosol. Alkaline Phosphatase (EC 3.1.3.1), encoded by (phoA [Y11_RS04265] or Y11_RS00925 or phoA [WP_005160894.1]) or yidA [WP_005161096.1].
- Acyl coenzyme A + Dihydroxyacetone phosphate <-> 1-acylglycerone 3-phosphate(2-) + CoA + H+ in the cytosol. Acyl-CoA:glycerone-phosphate O-acyltransferase, encoded by metA [WP_005165464.1] or metA [Y11_RS13135].
- Glycerol 3-phosphate + NADP+ -> Dihydroxyacetone phosphate + H+ + NADPH in the cytosol. glycerol-3-phosphate dehydrogenase (NADP) (EC 1.1.1.94), encoded by gpsA [Y11_RS13585] or gpsA [Y11_RS13585].
- Glycerol 3-phosphate + Ubiquinone-8 -> Dihydroxyacetone phosphate + Ubiquinol-8 in the cytosol. glycerol-3-phosphate dehydrogenase (ubiquinone-8) (EC 1.1.99.5), encoded by glpD [WP_005157493.1].
- Glycerol 3-phosphate + Menaquinone 8 -> Dihydroxyacetone phosphate + Menaquinol 8 in the cytosol. glycerol-3-phosphate dehydrogenase (menaquinone-8) (EC 1.1.99.5), encoded by glpD [Y11_RS15065] or (glpA [Y11_RS16140] and (glpB [WP_005163970.1] or glpB [Y11_RS16145])).
- 2-Demethylmenaquinone 8 + Glycerol 3-phosphate -> 2-Demethylmenaquinol 8 + Dihydroxyacetone phosphate in the cytosol. glycerol-3-phosphate dehydrogenase (demethylmenaquinone-8) (EC 1.1.99.5), encoded by glpD [Y11_RS15065] or ((glpB [Y11_RS16145] or glpB [WP_005163970.1]) and glpA [Y11_RS16140]).
- FAD + Glycerol 3-phosphate -> Dihydroxyacetone phosphate + FADH2 in the cytosol. glycerol 3 phosphate dehydrogenase FAD irreversible, encoded by (glpB [Y11_RS16145] or glpB [WP_005163970.1]) or glpD [Y11_RS15065] or glpA [Y11_RS16140] or glpD [WP_005157493.1].
- Glycerophosphodiester + H2O <-> Glycerol 3-phosphate + H+ + alcohol in the cytosol. Glycerophosphodiester glycerophosphohydrolase, encoded by Y11_RS05780 [WP_005161306.1].
- CDP-1,2-ditetradecanoylglycerol + L-serine -> CMP + H+ + phosphatidylserine (ditetradecanoyl, n-C14:0) in the cytosol. Phosphatidylserine syntase (n-C14:0) (EC 2.7.8.8), encoded by pssA [Y11_RS10280].
- H+ + phosphatidylserine (ditetradecanoyl, n-C14:0) -> CO2 + phosphatidylethanolamine (ditetradecanoyl, n-C14:0) in the cytosol. Phosphatidylserine decarboxylase (n-C14:0) (EC 4.1.1.65), encoded by asd [WP_005156446.1] or asd [Y11_RS17115].
- N-Acyl-L-amino acid + H2O <-> R total + H+ + L-2-Amino acid in the cytosol. N-Acyl-L-amino-acid amidohydrolase, encoded by dapE [WP_005165671.1].
- ATP + CoA + Pimelate -> AMP + Pimeloyl-CoA + Diphosphate in the cytosol. 6-carboxyhexanoate-CoA ligase (EC 6.2.1.14), no gene assigned.
- choline phosphate(1-) + CTP + H+ -> CDPcholine + Diphosphate in the cytosol. Choline Phosphate Cytididyltransferase (EC 2.7.7.15), encoded by pcnB [WP_071598600.1].
- 1-Alkenyl-2-acylglycerol + CDPcholine <-> Choline plasmalogen + CMP + H+ in the cytosol. CDPcholine:1-alkenyl-2-acylglycerol cholinephosphotransferase, encoded by cobS [WP_005157619.1].
- CTP + H+ + N-Trimethyl-2-aminoethylphosphonate -> CMP-N-trimethyl-2-aminoethylphosphonate + Diphosphate in the cytosol. Choline-Phosphate Cytidylyltransferase (EC 2.7.7.15), encoded by pcnB [WP_071598600.1].
- 1,2-Diacyl-sn-glycerol (didodecanoyl, n-C12:0) + ATP -> ADP + H+ + 1,2-didodecanoyl-sn-glycerol 3-phosphate in the cytosol. diacylglycerol kinase (n-C12:0) (EC 2.7.1.107), encoded by Y11_RS13025 [WP_005165710.1] or Y11_RS13025.
- 1,2-Diacyl-sn-glycerol (ditetradecanoyl, n-C14:0) + ATP -> ADP + H+ + 1,2-ditetradecanoyl-sn-glycerol 3-phosphate in the cytosol. diacylglycerol kinase (n-C14:0) (EC 2.7.1.107), encoded by Y11_RS13025 or Y11_RS13025 [WP_005165710.1].
- 1,2-Diacyl-sn-glycerol (ditetradec-7-enoyl, n-C14:1) + ATP -> ADP + H+ + 1,2-ditetradec-7-enoyl-sn-glycerol 3-phosphate in the cytosol. diacylglycerol kinase (n-C14:1) (EC 2.7.1.107), encoded by Y11_RS13025 [WP_005165710.1] or Y11_RS13025.
- 1,2-Diacyl-sn-glycerol (dihexadecanoyl, n-C16:0) + ATP -> ADP + H+ + 1,2-dihexadecanoyl-sn-glycerol 3-phosphate in the cytosol. diacylglycerol kinase (n-C16:0) (EC 2.7.1.107), encoded by Y11_RS13025 or Y11_RS13025 [WP_005165710.1].
- 1,2-Diacyl-sn-glycerol (dihexadec-9-enoyl, n-C16:1) + ATP -> ADP + H+ + 1,2-dihexadec-9-enoyl-sn-glycerol 3-phosphate in the cytosol. diacylglycerol kinase (n-C16:1) (EC 2.7.1.107), encoded by Y11_RS13025 [WP_005165710.1] or Y11_RS13025.
- 1,2-Diacyl-sn-glycerol (dioctadecanoyl, n-C18:0) + ATP -> ADP + H+ + 1,2-dioctadecanoyl-sn-glycerol 3-phosphate in the cytosol. diacylglycerol kinase (n-C18:0) (EC 2.7.1.107), encoded by Y11_RS13025 or Y11_RS13025 [WP_005165710.1].
- 1,2-Diacyl-sn-glycerol (dioctadec-11-enoyl, n-C18:1) + ATP -> ADP + H+ + 1,2-dioctadec-11-enoyl-sn-glycerol 3-phosphate in the cytosol. diacylglycerol kinase (n-C18:1) (EC 2.7.1.107), encoded by Y11_RS13025 [WP_005165710.1] or Y11_RS13025.
- (2-Aminoethyl)phosphonate + CTP + H+ -> CMP-2-aminoethylphosphonate + Diphosphate in the cytosol. Ethanolamine-Phosphate Cytidylyltransferase (EC 2.7.7.14), encoded by nadD [Y11_RS09060].
- Glycerol 1,2-cyclic phosphate + H2O <-> DL-Glyceryl 1-phosphate in the cytosol. Glycerol 1,2-cyclic phosphate 2-glycerophosphohydrolase, encoded by Y11_RS05780 [WP_005161306.1].
- sn-Glycero-3-phosphocholine + H2O -> Choline + Glycerol 3-phosphate + H+ in the cytosol. Glycerophosphodiester Phosphodiesterase (Glycerophosphocholine) (EC 3.1.4.2, 3.1.4.46), encoded by (Y11_RS05780 or ugpQ [Y11_RS16310] or ugpQ [WP_005163903.1] or Y11_RS10040 or glpQ [WP_005163980.1] or Y11_RS10040 [WP_005160498.1]) or glpQ [Y11_RS16130] or Y11_RS05780 [WP_005161306.1].
- Choline + NADP+ <-> betaine aldehyde + H+ + NADPH in the cytosol. Choline dehydrogenase (NADP), encoded by Y11_RS15375 [WP_005159767.1] or adhE [Y11_RS05100].
- cholesterol + Phosphatidylcholine -> lysophosphatidylcholine + cholesterol ester in the cytosol. Phosphatidylcholine:Sterol O-Acyltransferase (EC 2.3.1.43), encoded by bioF [WP_005158954.1] or bioF [Y11_RS08530].
- 2-Acyl-Sn-Glycero-3-Phosphocholine <-> lysophosphatidylcholine in the cytosol. Lysolecithin 2,3-acylmutase, encoded by glmM [Y11_RS17435] or glmM [WP_005156280.1].
- 1,2-Dianteisoheptadecanoyl-sn-glycerol + ATP -> ADP + H+ + 1,2-dianteisoheptadecanoyl-sn-glycerol 3-phosphate (14-methyl-hexadecanoyl, anteiso-C17) in the cytosol. anteisoheptadecanoyl-Diacylglycerol kinase (EC 2.7.1.107), encoded by Y11_RS13025 [WP_005165710.1] or Y11_RS13025.
- 1,2-Dianteisopentadecanoyl-sn-glycerol + ATP -> ADP + H+ + 1,2-dianteisopentadecanoyl-sn-glycerol 3-phosphate (12-methyl-tetradecanoyl, anteiso-C15) in the cytosol. anteisopentadecanoyl-Diacylglycerol kinase (EC 2.7.1.107), encoded by Y11_RS13025 or Y11_RS13025 [WP_005165710.1].
- 1,2-Diisoheptadecanoyl-sn-glycerol + ATP -> ADP + H+ + 1,2-diisoheptadecanoyl-sn-glycerol 3-phosphate (15-methyl-hexadecanoyl, iso-C17) in the cytosol. isoheptadecanoyl-Diacylglycerol kinase (EC 2.7.1.107), encoded by Y11_RS13025 or Y11_RS13025 [WP_005165710.1].
- 1,2-Diisohexadecanoyl-sn-glycerol + ATP -> ADP + H+ + 1,2-diisohexadecanoyl-sn-glycerol 3-phosphate (14-methyl-pentadecanoyl, iso-C16) in the cytosol. isohexadecanoyl-Diacylglycerol kinase (EC 2.7.1.107), encoded by Y11_RS13025 or Y11_RS13025 [WP_005165710.1].
- 1,2-Diisopentadecanoyl-sn-glycerol + ATP -> ADP + H+ + 1,2-diisopentadecanoyl-sn-glycerol 3-phosphate (13-methyl-tetradecanoyl, iso-C15) in the cytosol. isopentadecanoyl-Diacylglycerol kinase (EC 2.7.1.107), encoded by Y11_RS13025 or Y11_RS13025 [WP_005165710.1].
- 1,2-Diisotetradecanoyl-sn-glycerol + ATP -> ADP + H+ + 1,2-diisotetradecanoyl-sn-glycerol 3-phosphate (12-methyl-tridecanoyl, iso-C14) in the cytosol. isotetradecanoyl-Diacylglycerol kinase (EC 2.7.1.107), encoded by Y11_RS13025 or Y11_RS13025 [WP_005165710.1].
- 1-Acyl-sn-glycero-3-phosphoethanolamine (n-C12:0) + H2O -> laurate + sn-Glycero-3-phosphoethanolamine + H+ in the cytosol. Lysophospholipase L1 (2-acylglycerophosphoethanolamine, n-C12:0) (EC 3.1.1.5), encoded by pldB [WP_005166224.1] or pldB [Y11_RS16115].
- sn-Glycero-3-phosphoethanolamine + H2O -> Ethanolamine + Glycerol 3-phosphate + H+ in the cytosol. Glycerophosphodiester phosphodiesterase (Glycerophosphoethanolamine) (EC 3.1.4.46), encoded by (Y11_RS10040 [WP_005160498.1] or Y11_RS10040 or ugpQ [WP_005163903.1] or glpQ [WP_005163980.1] or ugpQ [Y11_RS16310] or Y11_RS05780) or glpQ [Y11_RS16130] or Y11_RS05780 [WP_005161306.1].
- 1-Acyl-sn-glycero-3-phosphoethanolamine (n-C14:0) + H2O -> sn-Glycero-3-phosphoethanolamine + H+ + tetradecanoate (n-C14:0) in the cytosol. Lysophospholipase L1 (2-acylglycerophosphoethanolamine, n-C14:0) (EC 3.1.1.5), encoded by pldB [WP_005166224.1] or pldB [Y11_RS16115].
- 1-Acyl-sn-glycero-3-phosphoethanolamine (n-C14:1) + H2O -> sn-Glycero-3-phosphoethanolamine + H+ + tetradecenoate (n-C14:1) in the cytosol. Lysophospholipase L1 (2-acylglycerophosphoethanolamine, n-C14:1) (EC 3.1.1.5), encoded by pldB [Y11_RS16115] or pldB [WP_005166224.1].
- 1-Acyl-sn-glycero-3-phosphoethanolamine (n-C16:0) + H2O -> sn-Glycero-3-phosphoethanolamine + H+ + Hexadecanoate (n-C16:0) in the cytosol. Lysophospholipase L1 (2-acylglycerophosphoethanolamine, n-C16:0) (EC 3.1.1.5), encoded by pldB [Y11_RS16115] or pldB [WP_005166224.1].
- 1-Acyl-sn-glycero-3-phosphoethanolamine (n-C16:1) + H2O -> sn-Glycero-3-phosphoethanolamine + H+ + Hexadecenoate (n-C16:1) in the cytosol. Lysophospholipase L1 (2-acylglycerophosphoethanolamine, n-C16:1) (EC 3.1.1.5), encoded by pldB [Y11_RS16115] or pldB [WP_005166224.1].
- 1-Acyl-sn-glycero-3-phosphoethanolamine (n-C18:0) + H2O -> sn-Glycero-3-phosphoethanolamine + H+ + octadecanoate (n-C18:0) in the cytosol. Lysophospholipase L1 (2-acylglycerophosphoethanolamine, n-C18:0) (EC 3.1.1.5), encoded by pldB [Y11_RS16115] or pldB [WP_005166224.1].
- 1-Acyl-sn-glycero-3-phosphoethanolamine (n-C18:1) + H2O -> sn-Glycero-3-phosphoethanolamine + H+ + octadecenoate (n-C18:1) in the cytosol. Lysophospholipase L1 (2-acylglycerophosphoethanolamine, n-C18:1) (EC 3.1.1.5), encoded by pldB [WP_005166224.1] or pldB [Y11_RS16115].
- 1-Acyl-sn-glycero-3-phosphoglycerol (n-C12:0) + H2O -> laurate + Glycerophosphoglycerol + H+ in the cytosol. Lysophospholipase L1 (2-acylglycerophosphoglycerol, n-C12:0) (EC 3.1.1.5), encoded by pldB [Y11_RS16115] or pldB [WP_005166224.1].
- Glycerophosphoglycerol + H2O -> Glycerol 3-phosphate + Glycerol + H+ in the cytosol. Glycerophosphodiester phosphodiesterase (Glycerophosphoglycerol) (EC 3.1.4.46), encoded by (Y11_RS10040 [WP_005160498.1] or Y11_RS05780 or ugpQ [Y11_RS16310] or ugpQ [WP_005163903.1] or glpQ [WP_005163980.1] or Y11_RS10040) or glpQ [Y11_RS16130].
- 1-Acyl-sn-glycero-3-phosphoglycerol (n-C14:0) + H2O -> Glycerophosphoglycerol + H+ + tetradecanoate (n-C14:0) in the cytosol. Lysophospholipase L1 (2-acylglycerophosphoglycerol, n-C14:0) (EC 3.1.1.5), encoded by pldB [WP_005166224.1] or pldB [Y11_RS16115].
- 1-Acyl-sn-glycero-3-phosphoglycerol (n-C14:1) + H2O -> Glycerophosphoglycerol + H+ + tetradecenoate (n-C14:1) in the cytosol. Lysophospholipase L1 (2-acylglycerophosphoglycerol, n-C14:1) (EC 3.1.1.5), encoded by pldB [Y11_RS16115] or pldB [WP_005166224.1].
- 1-Acyl-sn-glycero-3-phosphoglycerol (n-C16:0) + H2O -> Glycerophosphoglycerol + H+ + Hexadecanoate (n-C16:0) in the cytosol. Lysophospholipase L1 (2-acylglycerophosphoglycerol, n-C16:0) (EC 3.1.1.5), encoded by pldB [Y11_RS16115] or pldB [WP_005166224.1].
- 1-Acyl-sn-glycero-3-phosphoglycerol (n-C16:1) + H2O -> Glycerophosphoglycerol + H+ + Hexadecenoate (n-C16:1) in the cytosol. Lysophospholipase L1 (2-acylglycerophosphoglycerol, n-C16:1) (EC 3.1.1.5), encoded by pldB [WP_005166224.1] or pldB [Y11_RS16115].
- 1-Acyl-sn-glycero-3-phosphoglycerol (n-C18:0) + H2O -> Glycerophosphoglycerol + H+ + octadecanoate (n-C18:0) in the cytosol. Lysophospholipase L1 (2-acylglycerophosphoglycerol, n-C18:0) (EC 3.1.1.5), encoded by pldB [Y11_RS16115] or pldB [WP_005166224.1].
- 1-Acyl-sn-glycero-3-phosphoglycerol (n-C18:1) + H2O -> Glycerophosphoglycerol + H+ + octadecenoate (n-C18:1) in the cytosol. Lysophospholipase L1 (2-acylglycerophosphoglycerol, n-C18:1) (EC 3.1.1.5), encoded by pldB [Y11_RS16115] or pldB [WP_005166224.1].
- 2-dodecanoyl-sn-glycerol 3-phosphate + H2O -> laurate + Glycerol 3-phosphate + 2 H+ in the cytosol. Lysophospholipase L2 (2-acylglycerophosphotidate, n-C12:0) (EC 3.1.1.5), encoded by pldB [WP_005166224.1] or pldB [Y11_RS16115].
- 2-tetradecanoyl-sn-glycerol 3-phosphate + H2O -> Glycerol 3-phosphate + 2 H+ + tetradecanoate (n-C14:0) in the cytosol. Lysophospholipase L2 (2-acylglycerophosphotidate, n-C14:0) (EC 3.1.1.5), encoded by pldB [Y11_RS16115] or pldB [WP_005166224.1].
- 2-tetradec-7-enoyl-sn-glycerol 3-phosphate + H2O -> Glycerol 3-phosphate + 2 H+ + tetradecenoate (n-C14:1) in the cytosol. Lysophospholipase L2 (2-acylglycerophosphotidate, n-C14:1) (EC 3.1.1.5), encoded by pldB [Y11_RS16115] or pldB [WP_005166224.1].
- 2-hexadecanoyl-sn-glycerol 3-phosphate + H2O -> Glycerol 3-phosphate + 2 H+ + Hexadecanoate (n-C16:0) in the cytosol. Lysophospholipase L2 (2-acylglycerophosphotidate, n-C16:0) (EC 3.1.1.5), encoded by pldB [WP_005166224.1] or pldB [Y11_RS16115].
- 2-hexadec-9-enoyl-sn-glycerol 3-phosphate + H2O -> Glycerol 3-phosphate + 2 H+ + Hexadecenoate (n-C16:1) in the cytosol. Lysophospholipase L2 (2-acylglycerophosphotidate, n-C16:1) (EC 3.1.1.5), encoded by pldB [Y11_RS16115] or pldB [WP_005166224.1].
- 2-octadecanoyl-sn-glycerol 3-phosphate + H2O -> Glycerol 3-phosphate + 2 H+ + octadecanoate (n-C18:0) in the cytosol. Lysophospholipase L2 (2-acylglycerophosphotidate, n-C18:0) (EC 3.1.1.5), encoded by pldB [Y11_RS16115] or pldB [WP_005166224.1].
- 2-octadec-11-enoyl-sn-glycerol 3-phosphate + H2O -> Glycerol 3-phosphate + 2 H+ + octadecenoate (n-C18:1) in the cytosol. Lysophospholipase L2 (2-acylglycerophosphotidate, n-C18:1) (EC 3.1.1.5), encoded by pldB [Y11_RS16115] or pldB [WP_005166224.1].
- 2-Acyl-sn-glycero-3-phosphoethanolamine (n-C12:0) + H2O -> laurate + sn-Glycero-3-phosphoethanolamine + H+ in the cytosol. Lysophospholipase L2 (2-acylglycerophosphoethanolamine, n-C12:0) (EC 3.1.1.5), encoded by pldB [Y11_RS16115] or pldB [WP_005166224.1].
- 2-Acyl-sn-glycero-3-phosphoethanolamine (n-C14:0) + H2O -> sn-Glycero-3-phosphoethanolamine + H+ + tetradecanoate (n-C14:0) in the cytosol. Lysophospholipase L2 (2-acylglycerophosphoethanolamine, n-C14:0) (EC 3.1.1.5), encoded by pldB [WP_005166224.1] or pldB [Y11_RS16115].
- 2-Acyl-sn-glycero-3-phosphoethanolamine (n-C14:1) + H2O -> sn-Glycero-3-phosphoethanolamine + H+ + tetradecenoate (n-C14:1) in the cytosol. Lysophospholipase L2 (2-acylglycerophosphoethanolamine, n-C14:1) (EC 3.1.1.5), encoded by pldB [WP_005166224.1] or pldB [Y11_RS16115].
- 2-Acyl-sn-glycero-3-phosphoethanolamine (n-C16:0) + H2O -> sn-Glycero-3-phosphoethanolamine + H+ + Hexadecanoate (n-C16:0) in the cytosol. Lysophospholipase L2 (2-acylglycerophosphoethanolamine, n-C16:0) (EC 3.1.1.5), encoded by pldB [Y11_RS16115] or pldB [WP_005166224.1].
- 2-Acyl-sn-glycero-3-phosphoethanolamine (n-C16:1) + H2O -> sn-Glycero-3-phosphoethanolamine + H+ + Hexadecenoate (n-C16:1) in the cytosol. Lysophospholipase L2 (2-acylglycerophosphoethanolamine, n-C16:1) (EC 3.1.1.5), encoded by pldB [WP_005166224.1] or pldB [Y11_RS16115].
- 2-Acyl-sn-glycero-3-phosphoethanolamine (n-C18:0) + H2O -> sn-Glycero-3-phosphoethanolamine + H+ + octadecanoate (n-C18:0) in the cytosol. Lysophospholipase L2 (2-acylglycerophosphoethanolamine, n-C18:0) (EC 3.1.1.5), encoded by pldB [Y11_RS16115] or pldB [WP_005166224.1].
- 2-Acyl-sn-glycero-3-phosphoethanolamine (n-C18:1) + H2O -> sn-Glycero-3-phosphoethanolamine + H+ + octadecenoate (n-C18:1) in the cytosol. Lysophospholipase L2 (2-acylglycerophosphoethanolamine, n-C18:1) (EC 3.1.1.5), encoded by pldB [WP_005166224.1] or pldB [Y11_RS16115].
- 2-Acyl-sn-glycero-3-phosphoglycerol (n-C12:0) + H2O -> laurate + Glycerophosphoglycerol + H+ in the cytosol. Lysophospholipase L2 (2-acylglycerophosphoglycerol, n-C12:0) (EC 3.1.1.5), encoded by pldB [Y11_RS16115] or pldB [WP_005166224.1].
- 2-Acyl-sn-glycero-3-phosphoglycerol (n-C14:0) + H2O -> Glycerophosphoglycerol + H+ + tetradecanoate (n-C14:0) in the cytosol. Lysophospholipase L2 (2-acylglycerophosphoglycerol, n-C14:0) (EC 3.1.1.5), encoded by pldB [WP_005166224.1] or pldB [Y11_RS16115].
- 2-Acyl-sn-glycero-3-phosphoglycerol (n-C14:1) + H2O -> Glycerophosphoglycerol + H+ + tetradecenoate (n-C14:1) in the cytosol. Lysophospholipase L2 (2-acylglycerophosphoglycerol, n-C14:1) (EC 3.1.1.5), encoded by pldB [Y11_RS16115] or pldB [WP_005166224.1].
- 2-Acyl-sn-glycero-3-phosphoglycerol (n-C16:0) + H2O -> Glycerophosphoglycerol + H+ + Hexadecanoate (n-C16:0) in the cytosol. Lysophospholipase L2 (2-acylglycerophosphoglycerol, n-C16:0) (EC 3.1.1.5), encoded by pldB [WP_005166224.1] or pldB [Y11_RS16115].
- 2-Acyl-sn-glycero-3-phosphoglycerol (n-C16:1) + H2O -> Glycerophosphoglycerol + H+ + Hexadecenoate (n-C16:1) in the cytosol. Lysophospholipase L2 (2-acylglycerophosphoglycerol, n-C16:1) (EC 3.1.1.5), encoded by pldB [Y11_RS16115] or pldB [WP_005166224.1].
- 2-Acyl-sn-glycero-3-phosphoglycerol (n-C18:0) + H2O -> Glycerophosphoglycerol + H+ + octadecanoate (n-C18:0) in the cytosol. Lysophospholipase L2 (2-acylglycerophosphoglycerol, n-C18:0) (EC 3.1.1.5), encoded by pldB [Y11_RS16115] or pldB [WP_005166224.1].
- 2-Acyl-sn-glycero-3-phosphoglycerol (n-C18:1) + H2O -> Glycerophosphoglycerol + H+ + octadecenoate (n-C18:1) in the cytosol. Lysophospholipase L2 (2-acylglycerophosphoglycerol, n-C18:1) (EC 3.1.1.5), encoded by pldB [WP_005166224.1] or pldB [Y11_RS16115].
- H2O + Serine phosphoethanolamine <-> O-phosphonatoethanaminium(1-) + H+ + L-serine in the cytosol. Serine-phosphoethanolamine ethanolaminephosphohydrolase, encoded by Y11_RS08795 [WP_005163397.1] or cpdA [Y11_RS11725] or Y11_RS08795.
- CTP + O-phosphonatoethanaminium(1-) + H+ -> CDP-ethanolamine(1-) + Diphosphate in the cytosol. Phosphoethanolamine Cytidyltransferase (EC 2.7.7.14), encoded by nadD [Y11_RS09060].
- 1-alkyl 2-acylglycerol + CDP-ethanolamine(1-) + H+ -> 1-alkyl 2-acylglycerol 3-phosphoethanolamine + CMP + H2O in the cytosol. Alkyl Acylglycerol Phosphoethanolamine Transferase, encoded by mraY [Y11_RS18565] or mraY [WP_005156870.1].
- S-Adenosyl-L-methionine + O-phosphonatoethanaminium(1-) <-> N-methylethanolaminium phosphate(1-) + S-Adenosyl-L-homocysteine + H+ in the cytosol. S-Adenosyl-L-Methionine:Ethanolamine-Phosphate N-Methyltransferase (EC 2.1.1.103), encoded by hemX [WP_005166100.1] or cobA [WP_005157725.1] or cobA [WP_005157412.1].
- N-methylethanolaminium phosphate(1-) + CTP + H+ <-> CDP-N-methylethanolamine + Diphosphate in the cytosol. CTP:N-methylethanolamine-phosphate cytidylyltransferase, encoded by ispD [WP_005163297.1] or ispD [Y11_RS10750].